Pathway: Taurine and hypotaurine metabolism - Duncaniella sp. C9
KEGG pathway duq00430
Organism: Duncaniella sp. C9 (Prokaryotes > Bacteria > Bacteroidota > Duncaniella)
Projected from a reference pathway through KEGG orthologs, so not all of it need apply to this organism.
Only part of this genome's gene assignments is listed here.
Class: Metabolism > Metabolism of other amino acids

## Reactions
Acetyl-CoA <=> Acetyl phosphate. Acetyl-CoA + Orthophosphate <=> CoA + Acetyl phosphate (R00230, EC 2.3.1.8). Catalysed by phosphate acetyltransferase: pta (E7745_11730).

## Modules complete in this genome
Phosphate acetyltransferase-acetate kinase pathway, acetyl-CoA => acetate (M00579)
